Pathway: 2-Oxocarboxylic acid metabolism - Pectobacterium aquaticum
KEGG pathway paqu01210
Organism: Pectobacterium aquaticum (Prokaryotes > Bacteria > Enterobacteria > Pectobacterium)
Genes are placed on KEGG's reference pathway by orthology. The organism may not use every step.
Class: Pathway map

[Valine/isoleucine biosynthesis, pyruvate => valine / 2-oxobutanoate => isoleucine (module M00019, complete in this genome)]
(1) Pyruvate => (S)-2-Acetolactate. (S)-2-Acetolactate + CO2 <=> 2 Pyruvate (R00226, EC 2.2.1.6). Catalysed by acetolactate synthase I/II/III large subunit: alsS (DMB82_0003785), ilvI (DMB82_0017230), ilvB (DMB82_0017320), ilvG (DMB82_0019335); acetolactate synthase I/III small subunit: ilvN (DMB82_0017225), ilvN (DMB82_0017325); acetolactate synthase II small subunit: ilvM (DMB82_0019330).
(2) (S)-2-Acetolactate <=> 3-Hydroxy-3-methyl-2-oxobutanoic acid (R05071, EC 1.1.1.86). Catalysed by ketol-acid reductoisomerase: ilvC (DMB82_0019295).
(3) 3-Hydroxy-3-methyl-2-oxobutanoic acid => (R)-2,3-Dihydroxy-3-methylbutanoate. (R)-2,3-Dihydroxy-3-methylbutanoate + NADP+ <=> 3-Hydroxy-3-methyl-2-oxobutanoic acid + NADPH + H+ (R04440, EC 1.1.1.86). Catalysed by ketol-acid reductoisomerase: ilvC.
  Alternative to steps 2-3: (S)-2-Acetolactate => (R)-2,3-Dihydroxy-3-methylbutanoate. (R)-2,3-Dihydroxy-3-methylbutanoate + NADP+ <=> (S)-2-Acetolactate + NADPH + H+ (R04439, EC 1.1.1.86). Catalysed by ketol-acid reductoisomerase: ilvC.
(4) (R)-2,3-Dihydroxy-3-methylbutanoate => 3-Methyl-2-oxobutanoic acid. (R)-2,3-Dihydroxy-3-methylbutanoate <=> 3-Methyl-2-oxobutanoic acid + H2O (R04441, EC 4.2.1.9). Catalysed by dihydroxy-acid dehydratase: ilvD (DMB82_0019320).
(5) 3-Methyl-2-oxobutanoic acid <=> L-Valine. L-Valine + 2-Oxoglutarate <=> 3-Methyl-2-oxobutanoic acid + L-Glutamate (R01214, EC 2.6.1.42). Catalysed by branched-chain amino acid aminotransferase: DMB82_0019325, DMB82_0020215.
(6) New starting compound: 2-Oxobutanoate => (S)-2-Aceto-2-hydroxybutanoate. Pyruvate + 2-Oxobutanoate <=> (S)-2-Aceto-2-hydroxybutanoate + CO2 (R08648, EC 2.2.1.6). Catalysed by acetolactate synthase I/II/III large subunit: alsS, ilvI, ilvB, ilvG; acetolactate synthase I/III small subunit: ilvN; acetolactate synthase II small subunit: ilvM.
(7) (S)-2-Aceto-2-hydroxybutanoate <=> (R)-3-Hydroxy-3-methyl-2-oxopentanoate (R05069, EC 1.1.1.86). Catalysed by ketol-acid reductoisomerase: ilvC.
(8) (R)-3-Hydroxy-3-methyl-2-oxopentanoate => (R)-2,3-Dihydroxy-3-methylpentanoate. (R)-2,3-Dihydroxy-3-methylpentanoate + NADP+ <=> (R)-3-Hydroxy-3-methyl-2-oxopentanoate + NADPH + H+ (R05068, EC 1.1.1.86). Catalysed by ketol-acid reductoisomerase: ilvC.
(9) (R)-2,3-Dihydroxy-3-methylpentanoate => (S)-3-Methyl-2-oxopentanoic acid. (R)-2,3-Dihydroxy-3-methylpentanoate <=> (S)-3-Methyl-2-oxopentanoic acid + H2O (R05070, EC 4.2.1.9). Catalysed by dihydroxy-acid dehydratase: ilvD.
(10) (S)-3-Methyl-2-oxopentanoic acid <=> L-Isoleucine. L-Isoleucine + 2-Oxoglutarate <=> (S)-3-Methyl-2-oxopentanoic acid + L-Glutamate (R02199, EC 2.6.1.42). Catalysed by branched-chain amino acid aminotransferase: DMB82_0019325, DMB82_0020215.

[Citrate cycle, first carbon oxidation, oxaloacetate => 2-oxoglutarate (module M00010, complete in this genome)]
(1) Oxaloacetate + Acetyl-CoA => Citrate. Citrate + CoA <=> Acetyl-CoA + H2O + Oxaloacetate (R00351, EC 2.3.3.1). Catalysed by citrate synthase: DMB82_0014270.
(2) Citrate => Isocitrate. Citrate <=> cis-Aconitate + H2O (R01325, EC 4.2.1.3). Catalysed by aconitate hydratase 2 / 2-methylisocitrate dehydratase: acnB (DMB82_0016995); aconitate hydratase A / 2-methylisocitrate dehydratase: acnA (DMB82_0009755). Then: Isocitrate <=> cis-Aconitate + H2O (R01900, EC 4.2.1.3). Catalysed by aconitate hydratase 2 / 2-methylisocitrate dehydratase: acnB; aconitate hydratase A / 2-methylisocitrate dehydratase: acnA. Alternatively: Citrate <=> Isocitrate (R01324, EC 4.2.1.3). Catalysed by aconitate hydratase 2 / 2-methylisocitrate dehydratase: acnB; aconitate hydratase A / 2-methylisocitrate dehydratase: acnA.
(3) Isocitrate => 2-Oxoglutarate. Isocitrate + NADP+ <=> Oxalosuccinate + NADPH + H+ (R01899, EC 1.1.1.42). Catalysed by isocitrate dehydrogenase: icd (DMB82_0011635). Then: Oxalosuccinate <=> 2-Oxoglutarate + CO2 (R00268, EC 1.1.1.42). Catalysed by isocitrate dehydrogenase: icd. Alternatively: Isocitrate + NADP+ <=> 2-Oxoglutarate + CO2 + NADPH + H+ (R00267, EC 1.1.1.42). Catalysed by isocitrate dehydrogenase: icd.

[Ornithine biosynthesis, glutamate => ornithine (module M00028, complete in this genome)]
(1) L-Glutamate => N-Acetyl-L-glutamate. Acetyl-CoA + L-Glutamate <=> CoA + N-Acetyl-L-glutamate (R00259, EC 2.3.1.1). Catalysed by amino-acid N-acetyltransferase: argA (DMB82_0015865).
(2) N-Acetyl-L-glutamate => N-Acetyl-L-glutamate 5-phosphate. ATP + N-Acetyl-L-glutamate <=> ADP + N-Acetyl-L-glutamate 5-phosphate (R02649, EC 2.7.2.8). Catalysed by acetylglutamate kinase: argB (DMB82_0019415).
(3) N-Acetyl-L-glutamate 5-phosphate => N-Acetyl-L-glutamate 5-semialdehyde. N-Acetyl-L-glutamate 5-semialdehyde + Orthophosphate + NADP+ <=> N-Acetyl-L-glutamate 5-phosphate + NADPH + H+ (R03443, EC 1.2.1.38). Catalysed by N-acetyl-gamma-glutamyl-phosphate reductase: argC (DMB82_0019420).
(4) N-Acetyl-L-glutamate 5-semialdehyde => N-Acetylornithine. N-Acetylornithine + 2-Oxoglutarate <=> N-Acetyl-L-glutamate 5-semialdehyde + L-Glutamate (R02283, EC 2.6.1.11). Catalysed by acetylornithine/N-succinyldiaminopimelate aminotransferase: DMB82_0018545.
(5) N-Acetylornithine => L-Ornithine. N-Acetylornithine + H2O <=> Acetate + L-Ornithine (R00669, EC 3.5.1.16). Catalysed by acetylornithine deacetylase: argE (DMB82_0019425).

[Leucine biosynthesis, 2-oxoisovalerate => 2-oxoisocaproate (module M00432, complete in this genome)]
(1) 3-Methyl-2-oxobutanoic acid + Acetyl-CoA => alpha-Isopropylmalate. alpha-Isopropylmalate + CoA <=> Acetyl-CoA + 3-Methyl-2-oxobutanoic acid + H2O (R01213, EC 2.3.3.13). Catalysed by 2-isopropylmalate synthase: leuA (DMB82_0001225), leuA (DMB82_0017240).
(2) alpha-Isopropylmalate => (2R,3S)-3-Isopropylmalate. alpha-Isopropylmalate <=> 2-Isopropylmaleate + H2O (R03968, EC 4.2.1.33). Catalysed by 3-isopropylmalate/(R)-2-methylmalate dehydratase large subunit: leuC (DMB82_0017250); 3-isopropylmalate/(R)-2-methylmalate dehydratase small subunit: leuD (DMB82_0017255). Then: (2R,3S)-3-Isopropylmalate <=> 2-Isopropylmaleate + H2O (R04001, EC 4.2.1.33). Catalysed by 3-isopropylmalate/(R)-2-methylmalate dehydratase large subunit: leuC; 3-isopropylmalate/(R)-2-methylmalate dehydratase small subunit: leuD.
(3) (2R,3S)-3-Isopropylmalate => 4-Methyl-2-oxopentanoate. (2R,3S)-3-Isopropylmalate + NAD+ <=> (2S)-2-Isopropyl-3-oxosuccinate + NADH + H+ (R04426, EC 1.1.1.85). Catalysed by 3-isopropylmalate dehydrogenase: leuB (DMB82_0017245). Then: 4-Methyl-2-oxopentanoate + CO2 <=> (2S)-2-Isopropyl-3-oxosuccinate (R01652). Non-enzymatic.

[Ectoine biosynthesis, aspartate => ectoine (module M00033, partly present)]
(1) L-Aspartate => 4-Phospho-L-aspartate. ATP + L-Aspartate <=> ADP + 4-Phospho-L-aspartate (R00480, EC 2.7.2.4). Catalysed by aspartate kinase: lysC (DMB82_0018040).
(2) 4-Phospho-L-aspartate => L-Aspartate 4-semialdehyde. L-Aspartate 4-semialdehyde + Orthophosphate + NADP+ <=> 4-Phospho-L-aspartate + NADPH + H+ (R02291, EC 1.2.1.11). Catalysed by aspartate-semialdehyde dehydrogenase: asd (DMB82_0018980).
(3) L-Aspartate 4-semialdehyde => L-2,4-Diaminobutanoate. L-Glutamate + L-Aspartate 4-semialdehyde <=> 2-Oxoglutarate + L-2,4-Diaminobutanoate (R06977, EC 2.6.1.76). Catalysed by diaminobutyrate-2-oxoglutarate transaminase: DMB82_0010755.
(4) L-2,4-Diaminobutanoate => N(gamma)-Acetyldiaminobutyrate. Reaction R06978. No gene is listed for this step.
(5) N(gamma)-Acetyldiaminobutyrate => Ectoine. Reaction R06979. No gene is listed for this step.

[Isoleucine biosynthesis, pyruvate => 2-oxobutanoate (module M00535, partly present)]
(1) Pyruvate => (R)-2-Methylmalate. Reaction R07399. No gene is listed for this step.
(2) (R)-2-Methylmalate => 2-Methylmaleate. (R)-2-Methylmalate <=> 2-Methylmaleate + H2O (R03896, EC 4.2.1.35). Catalysed by 3-isopropylmalate/(R)-2-methylmalate dehydratase large subunit: leuC; 3-isopropylmalate/(R)-2-methylmalate dehydratase small subunit: leuD.
(3) 2-Methylmaleate => D-erythro-3-Methylmalate. 2-Methylmaleate + H2O <=> D-erythro-3-Methylmalate (R03898, EC 4.2.1.35). Catalysed by 3-isopropylmalate/(R)-2-methylmalate dehydratase large subunit: leuC; 3-isopropylmalate/(R)-2-methylmalate dehydratase small subunit: leuD.
(4) D-erythro-3-Methylmalate => 2-Oxobutanoate. 2-Oxobutanoate + CO2 + NADH + H+ <=> D-erythro-3-Methylmalate + NAD+ (R00994, EC 1.1.1.85). Catalysed by 3-isopropylmalate dehydrogenase: leuB.

[Further reactions]
  2-Oxoglutarate <=> L-Glutamate. L-Alanine + 2-Oxoglutarate <=> Pyruvate + L-Glutamate (R00258, EC 2.6.1.2). Catalysed by alanine-synthesizing transaminase: DMB82_0007415.
  Links 2-Oxoglutarate + L-Phenylalanine and L-Glutamate + Phenylpyruvate. L-Phenylalanine + 2-Oxoglutarate <=> Phenylpyruvate + L-Glutamate (R00694, EC 2.6.1.1). Catalysed by aspartate aminotransferase: DMB82_0009185.
  Links 2-Oxoglutarate + L-Tyrosine and L-Glutamate + 3-(4-Hydroxyphenyl)pyruvate. L-Tyrosine + 2-Oxoglutarate <=> 3-(4-Hydroxyphenyl)pyruvate + L-Glutamate (R00734, EC 2.6.1.1). Catalysed by aspartate aminotransferase: DMB82_0009185.
  2-Oxoglutarate => Succinyl-CoA. 2-Oxoglutarate + CoA + NAD+ <=> Succinyl-CoA + CO2 + NADH + H+ (R08549, EC 1.2.1.105). Catalysed by 2-oxoglutarate dehydrogenase E1 component: sucA (DMB82_0014245); dihydrolipoyl dehydrogenase: lpdA (DMB82_0017035); 2-oxoglutarate dehydrogenase E2 component (dihydrolipoamide succinyltransferase): odhB (DMB82_0014240).
  2-Oxoadipate => Glutaryl-CoA. 2-Oxoadipate + CoA + NAD+ <=> Glutaryl-CoA + CO2 + NADH + H+ (R01933, EC 1.2.1.-). Catalysed by dihydrolipoyl dehydrogenase: lpdA; 2-oxoglutarate dehydrogenase E2 component (dihydrolipoamide succinyltransferase): odhB.
  Pyruvate => Acetyl-CoA. Pyruvate + CoA + NAD+ <=> Acetyl-CoA + CO2 + NADH + H+ (R00209, EC 1.2.1.104). Catalysed by pyruvate dehydrogenase E1 component: aceE (DMB82_0017045); dihydrolipoyl dehydrogenase: lpdA; pyruvate dehydrogenase E2 component (dihydrolipoyllysine-residue acetyltransferase): aceF (DMB82_0017040).
  (S)-2-Acetolactate => (R)-Acetoin. (S)-2-Acetolactate <=> (R)-Acetoin + CO2 (R02948, EC 4.1.1.5). Catalysed by acetolactate decarboxylase: budA (DMB82_0003780).
  3-Methyl-2-oxobutanoic acid => 2-Methylpropanoyl-CoA. 3-Methyl-2-oxobutanoic acid + CoA + NAD+ <=> 2-Methylpropanoyl-CoA + CO2 + NADH + H+ (R01210, EC 1.2.1.25). Catalysed by dihydrolipoyl dehydrogenase: lpdA.
  2-Oxobutanoate <=> (S)-2-Aminobutanoate. (S)-2-Aminobutanoate + 2-Oxoglutarate <=> 2-Oxobutanoate + L-Glutamate (R10991, EC 2.6.1.42). Catalysed by branched-chain amino acid aminotransferase: DMB82_0019325, DMB82_0020215.
  (S)-3-Methyl-2-oxopentanoic acid => (S)-2-Methylbutanoyl-CoA. (S)-3-Methyl-2-oxopentanoic acid + CoA + NAD+ <=> (S)-2-Methylbutanoyl-CoA + CO2 + NADH + H+ (R03171, EC 1.2.1.25). Catalysed by dihydrolipoyl dehydrogenase: lpdA.
  Oxaloacetate <=> L-Aspartate. L-Aspartate + 2-Oxoglutarate <=> Oxaloacetate + L-Glutamate (R00355, EC 2.6.1.1). Catalysed by aspartate aminotransferase: DMB82_0009185.
  alpha-Isopropylmalate => (2R,3S)-3-Isopropylmalate. (2R,3S)-3-Isopropylmalate <=> alpha-Isopropylmalate (R10170, EC 4.2.1.33). Catalysed by 3-isopropylmalate/(R)-2-methylmalate dehydratase large subunit: leuC; 3-isopropylmalate/(R)-2-methylmalate dehydratase small subunit: leuD.
  (2R,3S)-3-Isopropylmalate => 4-Methyl-2-oxopentanoate. (2R,3S)-3-Isopropylmalate + NAD+ <=> 4-Methyl-2-oxopentanoate + CO2 + NADH + H+ (R10052, EC 1.1.1.85). Catalysed by 3-isopropylmalate dehydrogenase: leuB.
  4-Methyl-2-oxopentanoate <=> L-Leucine. L-Leucine + 2-Oxoglutarate <=> 4-Methyl-2-oxopentanoate + L-Glutamate (R01090, EC 2.6.1.42). Catalysed by branched-chain amino acid aminotransferase: DMB82_0019325, DMB82_0020215.
  4-Methyl-2-oxopentanoate => 3-Methylbutanoyl-CoA. 4-Methyl-2-oxopentanoate + CoA + NAD+ <=> 3-Methylbutanoyl-CoA + CO2 + NADH + H+ (R01651, EC 1.2.1.25). Catalysed by dihydrolipoyl dehydrogenase: lpdA.
  2-(2'-Methylthio)ethylmalic acid <=> 3-(2'-Methylthio)ethylmalic acid (R08620, EC 4.2.1.170). Catalysed by 3-isopropylmalate/(R)-2-methylmalate dehydratase large subunit: leuC.
  Links 2-Oxo-5-methylthiopentanoic acid and Homomethionine. 2-Oxo-5-methylthiopentanoic acid + L-Amino acid <=> Homomethionine + 2-Oxo acid (R08622, EC 2.6.1.-). Catalysed by branched-chain amino acid aminotransferase: DMB82_0019325, DMB82_0020215.
  2-(3'-Methylthio)propylmalic acid <=> 3-(3'-Methylthio)propylmalic acid (R08624, EC 4.2.1.170). Catalysed by 3-isopropylmalate/(R)-2-methylmalate dehydratase large subunit: leuC.
  Links 2-Oxo-6-methylthiohexanoic acid and Dihomomethionine. 2-Oxo-6-methylthiohexanoic acid + L-Amino acid <=> Dihomomethionine + 2-Oxo acid (R08626, EC 2.6.1.-). Catalysed by branched-chain amino acid aminotransferase: DMB82_0019325, DMB82_0020215.
  2-(4'-Methylthio)butylmalic acid <=> 3-(4'-Methylthio)butylmalic acid (R08628, EC 4.2.1.170). Catalysed by 3-isopropylmalate/(R)-2-methylmalate dehydratase large subunit: leuC.
  2-(5'-Methylthio)pentylmalic acid <=> 3-(5'-Methylthio)pentylmalic acid (R08634, EC 4.2.1.170). Catalysed by 3-isopropylmalate/(R)-2-methylmalate dehydratase large subunit: leuC.
  2-(6'-Methylthio)hexylmalic acid <=> 3-(6'-Methylthio)hexylmalic acid (R08641, EC 4.2.1.170). Catalysed by 3-isopropylmalate/(R)-2-methylmalate dehydratase large subunit: leuC.
  2-(7'-Methylthio)heptylmalic acid <=> 3-(7'-Methylthio)heptylmalic acid (R08645, EC 4.2.1.170). Catalysed by 3-isopropylmalate/(R)-2-methylmalate dehydratase large subunit: leuC.

[Modules complete in this genome]
  Valine/isoleucine biosynthesis, pyruvate => valine / 2-oxobutanoate => isoleucine (M00019)
  Ornithine biosynthesis, glutamate => ornithine (M00028)
  Citrate cycle, first carbon oxidation, oxaloacetate => 2-oxoglutarate (M00010)
  Citrate cycle, second carbon oxidation, 2-oxoglutarate => oxaloacetate (M00011)
  Leucine biosynthesis, 2-oxoisovalerate => 2-oxoisocaproate (M00432)
  Pyruvate oxidation, pyruvate => acetyl-CoA (M00307)
